# Butanoate metabolism - Lactobacillus helveticus R0052
KEGG pathway lhr00650
Organism: Lactobacillus helveticus R0052 (Prokaryotes > Bacteria > Bacilli > Lactobacillus)
Genes are placed on KEGG's reference pathway by orthology. The organism may not use every step.
Class: Metabolism > Carbohydrate metabolism

Reactions:
  Acetyl-CoA <=> Acetoacetyl-CoA. 2 Acetyl-CoA <=> CoA + Acetoacetyl-CoA (R00238, EC 2.3.1.9). Catalysed by acetyl-CoA C-acetyltransferase: R0052_08660.
  Acetoacetyl-CoA + Acetyl-CoA => (S)-3-Hydroxy-3-methylglutaryl-CoA. (S)-3-Hydroxy-3-methylglutaryl-CoA + CoA <=> Acetyl-CoA + H2O + Acetoacetyl-CoA (R01978, EC 2.3.3.10). Catalysed by hydroxymethylglutaryl-CoA synthase: R0052_08650.
  Succinate semialdehyde => Succinate. Succinate semialdehyde + NAD+ + H2O <=> Succinate + NADH + H+ (R00713, EC 1.2.1.16). Catalysed by succinate-semialdehyde dehydrogenase / glutarate-semialdehyde dehydrogenase: R0052_09525.
  Succinate semialdehyde => Succinate. Succinate semialdehyde + NADP+ + H2O <=> Succinate + NADPH + H+ (R00714, EC 1.2.1.16, 1.2.1.79). Catalysed by succinate-semialdehyde dehydrogenase / glutarate-semialdehyde dehydrogenase: R0052_09525.
  (R)-Acetoin <=> (R,R)-Butane-2,3-diol. (R,R)-Butane-2,3-diol + NAD+ <=> (R)-Acetoin + NADH + H+ (R02946, EC 1.1.1.4). Catalysed by meso-butanediol dehydrogenase / (S,S)-butanediol dehydrogenase / diacetyl reductase: R0052_10900.
  Diacetyl => (R)-Acetoin. (R)-Acetoin + NAD+ <=> Diacetyl + NADH + H+ (R02855, EC 1.1.1.303). Catalysed by meso-butanediol dehydrogenase / (S,S)-butanediol dehydrogenase / diacetyl reductase: R0052_10900.
  Diacetyl => (S)-Acetoin. Diacetyl + NADH + H+ <=> (S)-Acetoin + NAD+ (R09078, EC 1.1.1.304). Catalysed by meso-butanediol dehydrogenase / (S,S)-butanediol dehydrogenase / diacetyl reductase: R0052_10900.
  (S)-Acetoin <=> (S,S)-Butane-2,3-diol. (S,S)-Butane-2,3-diol + NAD+ <=> (S)-Acetoin + NADH + H+ (R03707, EC 1.1.1.76). Catalysed by meso-butanediol dehydrogenase / (S,S)-butanediol dehydrogenase / diacetyl reductase: R0052_10900.
  Butanal => Butanoyl-CoA. Butanal + CoA + NAD+ <=> Butanoyl-CoA + NADH + H+ (R01172, EC 1.2.1.10). Catalysed by acetaldehyde dehydrogenase / alcohol dehydrogenase: R0052_09445.
  meso-2,3-Butanediol <=> (R)-Acetoin. meso-2,3-Butanediol + NAD+ <=> (R)-Acetoin + NADH + H+ (R10505, EC 1.1.1.-). Catalysed by meso-butanediol dehydrogenase / (S,S)-butanediol dehydrogenase / diacetyl reductase: R0052_10900.

Compounds on the reference map, across all species:
Pyruvate; Acetyl-CoA; L-Glutamate; 2-Oxoglutarate; Succinate; Succinyl-CoA; Fumarate; Methanol; Butanoyl-CoA; Acetoacetate; Acetone; Succinate semialdehyde; Butanoic acid; Acetoacetyl-CoA; 4-Aminobutanoate; (S)-3-Hydroxy-3-methylglutaryl-CoA; (R)-Malate; Diacetyl; (R)-Acetoin; Crotonoyl-CoA; 4-Hydroxybutanoic acid; (R)-3-Hydroxybutanoate; (S)-3-Hydroxybutanoyl-CoA; Maleic acid; Butanal; (S)-Acetoin; Propan-2-ol; Vinylacetyl-CoA; Glutaconyl-1-CoA; Butanoylphosphate; 2-Hydroxyglutarate; (R,R)-Butane-2,3-diol; (S,S)-Butane-2,3-diol; 2-Hydroxyglutaryl-CoA; (R)-3-Hydroxybutanoyl-CoA; (R)-3-((R)-3-Hydroxybutanoyloxy)butanoate; (S)-2-Acetolactate; 1-Butanol; Poly-beta-hydroxybutyrate; 3-Butynoate; 3-Butyn-1-al; 3-Butyn-1-ol; 4-Hydroxybutyryl-CoA; Methyl acetate; meso-2,3-Butanediol; Propane; Butane

Related pathways:
  Glycolysis / Gluconeogenesis; Citrate cycle (TCA cycle); Alanine, aspartate and glutamate metabolism; Arginine and proline metabolism; Pyruvate metabolism; Vitamin B6 metabolism
